AGORA2 Escherichia coli DEC11E: Lysine metabolism
Organism: Escherichia coli DEC11E
20 reactions and 20 genes.

reaction | equation | compartment | EC | gene rule | PMID
Lysine biosynthesis AAA pathway 2/AcetylCoA to Lysine | N2-Acetyl-L-aminoadipyl-delta-phosphate + NADPH => N2-Acetyl-L-aminoadipate semialdehyde + NADP+ + phosphate | cytosol | - | BD12_RS05540 or WP_000799956.1 or WP_001289165.1 | -
N2-(D-1-carboxylethyl)-L-lysine:NADP+ oxidoreductase (L-lysine-forming) | H2O + Lysopine + NADP+ <=> H+ + L-lysine + NADPH + Pyruvate | cytosol | - | WP_001295331.1 or BD12_RS21470 | -
Lysine 2,3-aminomutase (EC 5.4.3.2) | L-lysine <=> (3S)-3,6-Diaminohexanoate | cytosol | 5.4.3.2 | BD12_RS01995 | -
lysine decarboxylase | H+ + L-lysine => 1,5-Diaminopentane + CO2 | cytosol | 4.1.1.18 | (WP_001295380.1 or WP_000978651.1) or BD12_RS02110 or BD12_RS22420 | -
Cadaverine aminotranferase | 1,5-Diaminopentane + 2-Oxoglutarate => L-glutamate + H2O + H+ + Piperideine | cytosol | - | - | -
5-aminopentanoate:2-oxoglutarate aminotransferase | 5-Aminopentanoate + 2-Oxoglutarate <=> L-glutamate + 5-Oxopentanoate | cytosol | 2.6.1.48 | - | -
succinyldiaminopimelate transaminase | 2-Oxoglutarate + N-Succinyl-LL-2,6-diaminoheptanedioate <=> L-glutamate + N-Succinyl-2-L-amino-6-oxoheptanedioate | cytosol | 2.6.1.17 | 868190.3.3838_8.peg | -
glutarate-semialdehyde:NAD+ oxidoreductase | H2O + NAD+ + 5-Oxopentanoate <=> Glutarate + 2 H+ + NADH | cytosol | 1.2.1.20 | - | -
glutaryl-CoA synthetase | ATP + CoA + Glutarate => ADP + glutaryl-CoA(5-) + phosphate | cytosol | 6.2.1.6 | - | -
Piperideine dehydrogenase | 2 H2O + NAD+ + Piperideine => 5-Aminopentanoate + H+ + NADH | cytosol | 1.5.1 | - | -
Lysine racemase | L-lysine <=> D-lysine | cytosol | - | BD12_RS11205 | -
D-2,6-Diaminohexanoic acid 5,6-aminomutase | D-lysine <=> 2,5-Diaminohexanoate | cytosol | - | WP_000045290.1 | -
4-hydroxy-tetrahydrodipicolinate synthase | L-Aspartate 4-semialdehyde + Pyruvate <=> 4-hydroxy-tetrahydrodipicolinate + H2O + H+ | cytosol | - | 868190.3.2791.peg | -
4-hydroxy-tetrahydrodipicolinate reductase | 4-hydroxy-tetrahydrodipicolinate + H+ + NADH <=> H2O + NAD+ + 2,3,4,5-Tetrahydrodipicolinate | cytosol | - | 868190.3.69.peg | -
2,3,4,5-Tetrahydrodipicolinate conversion to L-2-Amino-6-oxopimelate (spontaneous) | H2O + H+ + 2,3,4,5-Tetrahydrodipicolinate => L-2-Amino-6-oxopimelate | cytosol | - | - | -
tetrahydrodipicolinate succinylase | H2O + Succinyl-CoA + 2,3,4,5-Tetrahydrodipicolinate => CoA + N-Succinyl-2-L-amino-6-oxoheptanedioate | cytosol | 2.3.1.117 | 868190.3.207.peg | -
diaminopimelate decarboxylase | meso-2,6-Diaminoheptanedioate + H+ => CO2 + L-lysine | cytosol | 4.1.1.20 | 868190.3.2491_21.peg or 868190.3.4296_22.peg | -
HMR 6975 | S-Adenosyl-L-methionine + Peptidyl-L-lysine => Protein N6-Methyl-L-Lysine + S-Adenosyl-L-homocysteine | cytosol | 2.1.1.43 | BD12_RS11705 | -
S-Adenosyl-L-Methionine:Cytochrome-C-L-Lysine N6-Methyltransferase | Protein N6-Methyl-L-Lysine + S-Adenosyl-L-methionine => Protein N6,N6-dimethyl-L-lysine + S-Adenosyl-L-homocysteine | cytosol | 2.1.1.43 | BD12_RS11705 | -
succinyl-diaminopimelate desuccinylase | H2O + N-Succinyl-LL-2,6-diaminoheptanedioate => LL-2,6-Diaminoheptanedioate + Succinate | cytosol | 3.5.1.18 | 868190.3.2783.peg | -

Genes: 868190.3.69.peg, 868190.3.2791.peg, BD12_RS05540, WP_000799956.1, WP_001289165.1, WP_001295331.1, BD12_RS21470, WP_000045290.1, 868190.3.2491_21.peg, 868190.3.4296_22.peg, BD12_RS11705, BD12_RS01995, WP_001295380.1, WP_000978651.1, BD12_RS02110, BD12_RS22420, BD12_RS11205, 868190.3.2783.peg, 868190.3.3838_8.peg, 868190.3.207.peg